# Sulfur metabolism - Acidovorax sp. DW039
KEGG pathway aciq00920
Organism: Acidovorax sp. DW039 (Prokaryotes > Bacteria > Betaproteobacteria > Acidovorax)
Derived from the reference map by orthology, which does not show that the pathway is active here.
Class: Metabolism > Energy metabolism

Sulfur is an essential element for life and the metabolism of organic sulfur compounds plays an important role in the global sulfur cycle. Sulfur occurs in various oxidation states ranging from +6 in sulfate to -2 in sulfide (H2S). Sulfate reduction can occur in both an energy consuming assimilatory pathway and an energy producing dissimilatory pathway. The assimilatory pathway, which is found in a wide range of organisms, produces reduced sulfur compounds for the biosynthesis of S-containing amino acids and does not lead to direct excretion of sulfide. In the dissimilatory pathway, which is restricted to obligatory anaerobic bacterial and archaeal lineages, sulfate (or sulfur) is the terminal electron acceptor of the respiratory chain producing large quantities of inorganic sulfide. Both pathways start from the activation of sulfate by reaction with ATP to form adenylyl sulfate (APS). In the assimilatory pathway APS is converted to 3'-phosphoadenylyl sulfate (PAPS) and then reduced to sulfite, and sulfite is further reduced to sulfide by the assimilatory sulfite reductase. In the dissimilatory pathway APS is directly reduced to sulfite, and sulfite is further reduced to sulfide by the dissimilatory sulfite reductase. The capacity for oxidation of sulfur is quite widespread among bacteria and archaea, comprising phototrophs and chemolithoautotrophs. The SOX (sulfur-oxidation) system is a well-known sulfur oxidation pathway and is found in both photosynthetic and non-photosynthetic sulfur-oxidizing bacteria. Green sulfur bacteria and purple sulfur bacteria carry out anoxygenic photosynthesis with reduced sulfur compounds such as sulfide and elemental sulfur, as well as thiosulfate (in some species with the SOX system), as the electron donor for photoautotrophic growth. In some chemolithoautotrophic sulfur oxidizers (such as Thiobacillus denitrificans), it has been suggested that dissimilatory sulfur reduction enzymes operate in the reverse direction, forming a sulfur oxidation pathway from sulfite to APS and then to sulfate.

## Assimilatory sulfate reduction, sulfate => H2S (module M00176, complete in this genome)
1. Sulfate <=> Adenylyl sulfate. ATP + Sulfate <=> Diphosphate + Adenylyl sulfate (R00529, EC 2.7.7.4). Catalysed by sulfate adenylyltransferase subunit 1: ACDW_23180; sulfate adenylyltransferase subunit 2: cysD (ACDW_23190).
2. Adenylyl sulfate => 3'-Phosphoadenylyl sulfate. ATP + Adenylyl sulfate <=> ADP + 3'-Phosphoadenylyl sulfate (R00509, EC 2.7.1.25). Catalysed by adenylylsulfate kinase: cysC (ACDW_20490), cysC (ACDW_41540).
3. 3'-Phosphoadenylyl sulfate => Sulfite. Thioredoxin + 3'-Phosphoadenylyl sulfate <=> Thioredoxin disulfide + Sulfite + Adenosine 3',5'-bisphosphate (R02021, EC 1.8.4.8). Catalysed by phosphoadenosine phosphosulfate reductase: ACDW_23200.
4. Sulfite <=> Hydrogen sulfide. Hydrogen sulfide + 3 NADP+ + 3 H2O <=> Sulfite + 3 NADPH + 3 H+ (R00858, EC 1.8.1.2). Catalysed by sulfite reductase (NADPH) flavoprotein alpha-component: ACDW_45680; sulfite reductase (NADPH) hemoprotein beta-component: ACDW_23220.

## Cysteine biosynthesis, serine => cysteine (module M00021, complete in this genome)
1. L-Serine => O-Acetyl-L-serine. L-Serine + Acetyl-CoA <=> O-Acetyl-L-serine + CoA (R00586, EC 2.3.1.30). Catalysed by serine O-acetyltransferase: ACDW_10270, cysE (ACDW_17620), ACDW_36930.
2. O-Acetyl-L-serine + Hydrogen sulfide => L-Cysteine. O-Acetyl-L-serine + Hydrogen sulfide <=> L-Cysteine + Acetate (R00897, EC 2.5.1.47). Catalysed by cysteine synthase: cysK (ACDW_08020), ACDW_32420.

## Dimethylsulfoniopropionate (DMSP) degradation, demethylation pathway, DMSP => methanethiol (module M00990, partly present)
1. S,S-Dimethyl-beta-propiothetin => 3-(Methylthio)propanoate. Reaction R10333. No gene is listed for this step.
2. 3-(Methylthio)propanoate => 3-(Methylthio)propanoyl-CoA. ATP + 3-(Methylthio)propanoate + CoA <=> AMP + Diphosphate + 3-(Methylthio)propanoyl-CoA (R10820, EC 6.2.1.44). Catalysed by 3-(methylthio)propionyl---CoA ligase: ACDW_20050, ACDW_31210, ACDW_45060.
3. 3-(Methylthio)propanoyl-CoA => 3-(Methylthio)acryloyl-CoA. 3-(Methylthio)propanoyl-CoA + Acceptor <=> 3-(Methylthio)acryloyl-CoA + Reduced acceptor (R11130, EC 1.3.99.41). Catalysed by 3-(methylsulfanyl)propanoyl-CoA dehydrogenase: ACDW_07530, ACDW_18390.
4. 3-(Methylthio)acryloyl-CoA => Methanethiol + Acetaldehyde. 3-(Methylthio)acryloyl-CoA + 2 H2O <=> Acetaldehyde + Methanethiol + CoA + CO2 (R10936, EC 4.2.1.155). Catalysed by (methylthio)acryloyl-CoA hydratase: ACDW_03000.

## Further reactions
- Sulfite => Sulfate. Sulfite + Oxygen + H2O <=> Sulfate + Hydrogen peroxide (R00533, EC 1.8.3.1). Catalysed by sulfite oxidase: ACDW_38040.
- Thiosulfate => Sulfite. Thiosulfate + Cyanide ion <=> Sulfite + Thiocyanate (R01931, EC 2.8.1.1). Catalysed by thiosulfate/3-mercaptopyruvate sulfurtransferase: ACDW_16960.
- L-Homoserine => O-Succinyl-L-homoserine. Succinyl-CoA + L-Homoserine <=> CoA + O-Succinyl-L-homoserine (R01777, EC 2.3.1.46). Catalysed by homoserine O-acetyltransferase/O-succinyltransferase: ACDW_15580, ACDW_41030.
- Taurine => Sulfite. Taurine + 2-Oxoglutarate + Oxygen <=> Sulfite + Aminoacetaldehyde + Succinate + CO2 (R05320, EC 1.14.11.17). Catalysed by taurine dioxygenase: tauD (ACDW_10250).
- Alkanesulfonate => Sulfite. Alkanesulfonate + Reduced FMN + Oxygen <=> Aldehyde + FMN + Sulfite + H2O (R07210, EC 1.14.14.5). Catalysed by FMN reductase: msuE (ACDW_03590), ssuE (ACDW_23270); alkanesulfonate monooxygenase: ACDW_10120, ssuD (ACDW_23300), ssuD (ACDW_38980).
- Methanesulfonic acid => Sulfite. Methanesulfonic acid + Reduced FMN + Oxygen <=> FMN + Sulfite + H2O + Formaldehyde (R10206, EC 1.14.14.34, 1.14.14.5). Catalysed by FMN reductase: msuE, ssuE; alkanesulfonate monooxygenase: ACDW_10120, ssuD.

## Other genes on the map
- ACDW_20910: sulfate ABC transporter substrate-binding protein [K02048]
- ACDW_23260: sulfate ABC transporter substrate-binding protein [K23163]
- cysT (ACDW_20920): (GenBank) sulfate ABC transporter permease subunit CysT [K02046]
- cysW (ACDW_20930): (GenBank) sulfate ABC transporter permease subunit CysW [K02047]
- ACDW_20940: sulfate ABC transporter ATP-binding protein [K02045; EC 7.3.2.3]
- tauA (ACDW_10240): (GenBank) taurine ABC transporter substrate-binding protein [K15551]
- ACDW_10220: ABC transporter permease subunit [K15552]
- ACDW_10230: ABC transporter ATP-binding protein [K10831; EC 7.6.2.7]
- ACDW_10060: ABC transporter substrate-binding protein [K15553]
- ACDW_10130: ABC transporter substrate-binding protein [K15553]
- ACDW_10170: ABC transporter substrate-binding protein [K15553]
- ACDW_10200: ABC transporter substrate-binding protein [K15553]
- ACDW_23280: sulfonate ABC transporter substrate-binding protein [K15553]
- ACDW_23330: aliphatic sulfonate ABC transporter substrate-binding protein [K15553]
- ACDW_29890: ABC transporter substrate-binding protein [K15553]
- ACDW_35590: ABC transporter substrate-binding protein [K15553]
- ACDW_35600: ABC transporter substrate-binding protein [K15553]
- ACDW_10070: ABC transporter permease [K15554]
- ssuC (ACDW_23320): (GenBank) aliphatic sulfonate ABC transporter permease SsuC [K15554]
- ACDW_35570: ABC transporter permease [K15554]
- ACDW_10080: ABC transporter ATP-binding protein [K15555; EC 7.6.2.14]
- ACDW_23340: ATP-binding cassette domain-containing protein [K15555; EC 7.6.2.14]
- ACDW_35580: ABC transporter ATP-binding protein [K15555; EC 7.6.2.14]

## Modules complete in this genome
- Cysteine biosynthesis, serine => cysteine (M00021)
- Assimilatory sulfate reduction, sulfate => H2S (M00176)
